AGORA2 Escherichia coli EC1737: Xenobiotics metabolism
Organism: Escherichia coli EC1737
37 reactions and 40 genes.

1. 2-Aryl-2-methylmalonate carboxy-lyase (AMMCL)
   2-Aryl-2-methylmalonate + proton <=> 2-Arylpropionate + Carbon dioxide  (cytosol)
   Genes: WP_001283490.1 or BD82_RS26630

2. alcophosphamide:NAD+ oxidoreductase (APOR)
   Aldophosphamide + proton + Nicotinamide adenine dinucleotide - reduced <=> Alcophosphamide + Nicotinamide adenine dinucleotide  (cytosol)
   Genes: BD82_RS26985 or BD82_RS22725 or BD82_RS00080 or BD82_RS08680 or BD82_RS10320

3. 2-carboxybenzaldehyde dehydrogenase (CBZALDDH)
   Water + Nicotinamide adenine dinucleotide + o-Formylbenzoic acid <=> 2 proton + Nicotinamide adenine dinucleotide - reduced + Phthalate  (cytosol)
   Genes: WP_000799956.1 or BD82_RS21720

4. Cyclohexylamine:oxygen oxidoreductase (deaminating) (CHAOR)
   Cyclohexylamine + Water + O2 => Cyclohexanone + Hydrogen peroxide + Ammonium  (cytosol)
   Genes: BD82_RS17355 or WP_001094279.1

5. (1-Hydroxycyclohexan-1-yl)acetyl-CoA cyclohexanone-lyase (HCHACHL)
   (1-Hydroxycyclohexan-1-yl)acetyl-CoA <=> Acetyl-CoA + Cyclohexanone + proton  (cytosol)
   Genes: WP_001013525.1 or BD82_RS01995

6. cyclohexane-1,2-dione acylhydrolase (decyclizing) (CHDAH)
   6-Oxohexanoate + proton <=> Cyclohexan-1,2-dione + Water  (cytosol)
   Genes: BD82_RS14950

7. cis-2-Chloro-4-carboxymethylenebut-2-en-1,4-olide cis-trans-isomerase (CLCMBCT)
   cis-2-Chlorodienelactone <=> trans-2-Chlorodienelactone  (cytosol)
   Genes: BD82_RS14945 or WP_001303591.1

8. cis-3-Chloro-2-propene-1-ol:NAD+ oxidoreductase (CLPOR)
   cis-3-Chloro-2-propene-1-ol + Nicotinamide adenine dinucleotide <=> cis-3-Chloroallyl aldehyde + proton + Nicotinamide adenine dinucleotide - reduced  (cytosol)
   Genes: BD82_RS10320 or BD82_RS08680 or BD82_RS22725 or BD82_RS00080 or BD82_RS26985

9. Cephalosporin-C acetylhdrolase (CSPRNAH)
   Cephalosporin C + Water <=> Acetate + Deacetylcephalosporin C + proton  (cytosol)
   Genes: WP_072140340.1

10. Dichloromethane chloride-lyase (chloride-hydrolysing) (DCMTHCL)
   Dichloromethane + Water <=> 2 Hydrochloric Acid + formaldehyde  (cytosol)
   Genes: WP_000281680.1 or BD82_RS19905 or BD82_RS24265

11. formaldehyde:NAD+ oxidoreductase (mycothiol-formylating) (FALDOR)
   formaldehyde + Mycothiol + Nicotinamide adenine dinucleotide <=> proton + Nicotinamide adenine dinucleotide - reduced + S-Formylmycothiol  (cytosol)
   Genes: WP_000799956.1 or BD82_RS21720

12. 5,6-dihydro-5-fluorouracil amidohydrolase (DHFUAH)
   5,6-Dihydro-5-fluorouracil + Water <=> alpha-Fluoro-beta-ureidopropionic acid + proton  (cytosol)
   Genes: BD82_RS26225

13. 5-deoxy-5-fluorocytidine aminohydrolase (DOFCAH)
   5-Deoxy-5-fluorocytidine + Water + proton <=> 5-Deoxy-5-fluorouridine + Ammonium  (cytosol)
   Genes: BD82_RS02950

14. N-Formimino-L-aspartate iminohydrolase (FASPIH)
   Water + N-Formimino-L-aspartate <=> N-Formyl-L-aspartate + Ammonium  (cytosol)
   Genes: BD82_RS02885

15. ATP:5-fluorodeoxyuridine 5-phosphotransferase (FDOUPT)
   5-Fluorodeoxyuridine + ATP <=> 5-Fluorodeoxyuridine monophosphate + ADP  (cytosol)
   Genes: WP_001173673.1

16. ATP:5-fluorouridine 5-phosphotransferase (FUDNPT)
   5-Fluorouridine + ATP <=> 5-Fluorouridine monophosphate + ADP  (cytosol)
   Genes: BD82_RS18465 or WP_000808390.1

17. 5-fluorouridine monophosphate:diphosphate phospho-alpha-D-ribosyl-transferase (FUMNPRT)
   5-Fluorouracil + proton + 5-Phospho-alpha-D-ribose 1-diphosphate <=> 5-Fluorouridine monophosphate + Diphosphate  (cytosol)
   Genes: BD82_RS15830 or WP_000334221.1

18. ATP:guanidinoethyyl-methyl-phosphate phosphotransferase (GEMPPT)
   ATP + Guanidinoethyl methyl phosphate <=> ADP + proton + N-Phosphoguanidinoethyl methyl phosphate  (cytosol)
   Genes: WP_000529576.1 or BD82_RS16950

19. 3-(hydroxyamino)phenol hydroxymutase (HAPHM)
   3-Hydroxyaminophenol <=> Aminohydroquinone  (cytosol)
   Genes: WP_010904532.1

20. 4-Hydroxybenzoylformate carboxy-lyase (HBZLFCL)
   4-Hydroxybenzoylformate + proton <=> 4-Hydroxybenzaldehyde (iJN746) + Carbon dioxide  (cytosol)
   Genes: BD82_RS12295

21. Trichloroethanol:NAD+ Oxidoreductase (HMR_7038), EC 1.1.1.1
   Chloral Hydrate + proton + Nicotinamide adenine dinucleotide - reduced => Trichloroethanol + Water + Nicotinamide adenine dinucleotide  (cytosol)
   Genes: BD82_RS26985 or BD82_RS00080 or BD82_RS22725 or BD82_RS08680 or BD82_RS10320
   KEGG R07105

22. 4-Hydroxymethylsalicylaldehyde: NAD+ Oxidoreductase (HMSALDOR)
   2-Hydroxy-4-hydroxymethyl-benzaldehyde + Water + Nicotinamide adenine dinucleotide <=> 4-Hydroxymethylsalicylate + 2 proton + Nicotinamide adenine dinucleotide - reduced  (cytosol)
   Genes: WP_000799956.1 or BD82_RS21720

23. 1-Hydroxy-2-naphthaldehyde: NAD+ Oxidoreductase (HNALDOR)
   1-Hydroxy-2-naphthaldehyde + Water + Nicotinamide adenine dinucleotide <=> 1-Hydroxy-2-naphthoate + 2 proton + Nicotinamide adenine dinucleotide - reduced  (cytosol)
   Genes: BD82_RS21720 or WP_000799956.1

24. 2-hydroxy-6-oxocyclohexane-1-carbonyl-CoA hydrolase (decyclizing) (HOCHCCOAH)
   6-Oxo-2-hydroxycyclohexane-1-carboxyl-CoA + Water <=> 3-Hydroxypimelyl-CoA + proton  (cytosol)
   Genes: BD82_RS15045 or BD82_RS02010

25. 4-hydroxy-5-phenyltetrahydro-1,3-oxazin-2-one:NAD+ oxidoreductase (HPTHOOR)
   4-Hydroxy-5-phenyltetrahydro-1,3-oxazin-2-one + Nicotinamide adenine dinucleotide <=> 5-Phenyl-1,3-oxazinane-2,4-dione + proton + Nicotinamide adenine dinucleotide - reduced  (cytosol)
   Genes: BD82_RS08680 or BD82_RS00080 or BD82_RS22725 or BD82_RS26985 or BD82_RS10320

26. 3-Isopropylbut-3-enoyl-CoA thioesterase (IPBET)
   3-Isopropylbut-3-enoyl-CoA + Water <=> 3-Isopropylbut-3-enoic acid + Coenzyme A + 2 proton  (cytosol)
   Genes: BD82_RS15045 or BD82_RS02010

27. 2-Ketocyclohexane-1-carboxyl-CoA Hydrolase (KCHCCOAH)
   2-Oxocyclohexane-1-carbonyl-CoA + Water <=> 2 proton + Pimeloyl-CoA  (cytosol)
   Genes: BD82_RS02010 or BD82_RS15045

28. ATP:5-methyldeoxycytidine-5-phosphate phosphotransferase (MDOCPPT)
   ATP + Deoxy-5-methylcytidylate <=> 5-Methyldeoxycytidine diphosphate + ADP  (cytosol)
   Genes: WP_000224573.1

29. 3-Methylsalicylaldehyde: NAD+ Oxidoreductase (MSALDOR)
   Water + 2-Hydroxy-3-methylbenzaldehyde + Nicotinamide adenine dinucleotide <=> 3-Methylsalicylate + 2 proton + Nicotinamide adenine dinucleotide - reduced  (cytosol)
   Genes: WP_000799956.1 or BD82_RS21720

30. 1-Naphthaldehyde: NAD+ Oxidoreductase (NPTHALDOR)
   1-Naphthaldehyde + Water + Nicotinamide adenine dinucleotide <=> alpha-Naphthoic acid + 2 proton + Nicotinamide adenine dinucleotide - reduced  (cytosol)
   Genes: BD82_RS21720 or WP_000799956.1

31. 2-Naphthaldehyde: NAD+ Oxidoreductase (NPTHLTOR)
   2-Naphthaldehyde + Water + Nicotinamide adenine dinucleotide <=> beta-Naphthoic acid + 2 proton + Nicotinamide adenine dinucleotide - reduced  (cytosol)
   Genes: WP_000799956.1 or BD82_RS21720

32. Penicillin hydrolase (PCNH)
   Water + Penicillin <=> proton + Penicilloic acid  (cytosol)
   Genes: BD82_RS26225

33. Penicillin G Hydrolase (PNCLNH)
   Water + Penicillin G => Benzylpenicilloic acid + proton  (cytosol)
   Genes: BD82_RS26225

34. 2-phenyl-1,3-propanediol monocarbamate:NAD+ oxidoreductase (PPDMCOR)
   2-Phenyl-1,3-propanediol monocarbamate + Nicotinamide adenine dinucleotide <=> 3-Carbamoyl-2-phenylpropionaldehyde + proton + Nicotinamide adenine dinucleotide - reduced  (cytosol)
   Genes: BD82_RS26985 or BD82_RS08680 or BD82_RS22725 or BD82_RS00080 or BD82_RS10320

35. trans-3-Chloro-2-propene-1-ol:NAD+ oxidoreductase (TCLPOR)
   Nicotinamide adenine dinucleotide + trans-3-Chloro-2-propene-1-ol <=> proton + Nicotinamide adenine dinucleotide - reduced + trans-3-Chloroallyl aldehyde  (cytosol)
   Genes: BD82_RS10320 or BD82_RS26985 or BD82_RS08680 or BD82_RS00080 or BD82_RS22725

36. 6-thioinosine 5-monophosphate:NAD+ oxidoreductase (TIMNPOR)
   6-Thioinosine 5-monophosphate + Water + Nicotinamide adenine dinucleotide <=> 6-Thioxanthine 5-monophosphate + proton + Nicotinamide adenine dinucleotide - reduced  (cytosol)
   Genes: WP_001299507.1

37. ATP:viomycin O-phosphotransferase (VMCNPT)
   ATP + Viomycin <=> ADP + proton + O-Phosphoviomycin  (cytosol)
   Genes: WP_000002907.1 or BD82_RS25555 or WP_000024297.1 or BD82_RS06465